One subsystem of iUMNK88_1353 (pascalaldo/bigg_models_data), a genome-scale metabolic model of an organism or community that the file does not name: 38 reactions and 29 genes.

1. D-alanine-D-alanine dipeptidase, EC 3.4.13.22
   H2O + D-Alanyl-D-alanine -> 2 D-Alanine  (cytosol)
   Genes: UMNK88_1893

2. murein D,D-endopeptidase (murein3px4p) (periplasm)
   two disacharide linked murein units, tripeptide crosslinked tetrapeptide (A2pm->D-ala) (middle of chain) + H2O -> two linked disacharide tetrapeptide and tripeptide murein units (uncrosslinked, middle of chain)  (periplasm)
   Genes: UMNK88_3943 or UMNK88_2881 or UMNK88_2678

3. murein lytic transglycosylase (murein4p3p) (periplasm)
   two linked disacharide tetrapeptide and tripeptide murein units (uncrosslinked, middle of chain) -> N-Acetyl-D-glucosamine(anhydrous)N-Acetylmuramyl-tripeptide + N-Acetyl-D-glucosamine(anhydrous)N-Acetylmuramyl-tetrapeptide  (periplasm)
   Genes: UMNK88_1507 or UMNK88_3212 or UMNK88_3661 or UMNK88_5311 or UMNK88_3498 or UMNK88_3373

4. N-Acetyl-D-glucosamine(anhydrous)N-Acetylmuramyl-tripeptide amidase (periplasm)
   H2O + N-Acetyl-D-glucosamine(anhydrous)N-Acetylmuramyl-tripeptide -> N-Acetyl-D-glucosamine(anhydrous)N-Acetylmuramic acid + L-alanine-D-glutamate-meso-2,6-diaminoheptanedioate  (periplasm)
   Genes: UMNK88_3038 or UMNK88_3501 or UMNK88_5107

5. tripeptide (LalaDgluMdap) transport via ABC system (periplasm)
   ATP [cytosol] + L-alanine-D-glutamate-meso-2,6-diaminoheptanedioate [periplasm] + H2O [cytosol] -> ADP [cytosol] + L-alanine-D-glutamate-meso-2,6-diaminoheptanedioate [cytosol] + H+ [cytosol] + Phosphate [cytosol]
   Genes: UMNK88_1667 and UMNK88_1564 and UMNK88_1565 and UMNK88_1566 and UMNK88_1567

6. L-alanyl-gamma-D-glutamyl-meso-diaminopimelate hydrolase
   L-alanine-D-glutamate-meso-2,6-diaminoheptanedioate + H2O -> L-alanine-D-glutamate + meso-2,6-Diaminoheptanedioate  (cytosol)
   Genes: UMNK88_1662

7. L-alanyl-gamma-glutamate epimerase, EC 5.1.1.20
   L-alanine-D-glutamate <-> L-alanine-L-glutamate  (cytosol)
   Genes: UMNK88_1663

8. L-alanyl-gamma-L-glutamate peptidase, EC 3.4.13.18
   L-alanine-L-glutamate + H2O -> L-Glutamate + L-Alanine  (cytosol)
   Genes: UMNK88_271

9. UDP-N-acetylmuramate:L-alanyl-gamma-D-glutamyl-meso-diaminopimelate ligase
   UDP-N-acetylmuramate + ATP + L-alanine-D-glutamate-meso-2,6-diaminoheptanedioate -> UDP-N-acetylmuramoyl-L-alanyl-D-gamma-glutamyl-meso-2,6-diaminopimelate + ADP + H+ + Phosphate  (cytosol)
   Genes: UMNK88_5179

10. GlcNAc-anhMurNAc transport in via proton symport (periplasm)
   H+ [periplasm] + N-Acetyl-D-glucosamine(anhydrous)N-Acetylmuramic acid [periplasm] -> N-Acetyl-D-glucosamine(anhydrous)N-Acetylmuramic acid [cytosol] + H+ [cytosol]
   Genes: UMNK88_483

11. N-Acetyl-D-glucosamine(anhydrous)N-Acetylmuramyl beta -1,4-N-acetylglucosaminidase
   N-Acetyl-D-glucosamine(anhydrous)N-Acetylmuramic acid + H2O -> 1,6-anhydrous-N-Acetylmuramate + N-Acetyl-D-glucosamine  (cytosol)
   Genes: UMNK88_1378

12. N-acetylglucosamine kinase, EC 2.7.1.59
   ATP + N-Acetyl-D-glucosamine -> ADP + N-Acetyl-D-glucosamine 6-phosphate + H+  (cytosol)
   Genes: UMNK88_1390

13. 1,6-anhydrous-N-Acetylmuramate kinase
   1,6-anhydrous-N-Acetylmuramate + ATP + H2O -> N-acetylmuramate 6-phosphate + ADP + H+  (cytosol)
   Genes: UMNK88_2100

14. GlcNAc-anhMurNAc tripeptide transport in via proton symport (periplasm)
   N-Acetyl-D-glucosamine(anhydrous)N-Acetylmuramyl-tripeptide [periplasm] + H+ [periplasm] -> H+ [cytosol] + N-Acetyl-D-glucosamine(anhydrous)N-Acetylmuramyl-tripeptide [cytosol]
   Genes: UMNK88_483

15. N-Acetyl-D-glucosamine(anhydrous)N-Acetylmuramyl-tripeptide amidase
   H2O + N-Acetyl-D-glucosamine(anhydrous)N-Acetylmuramyl-tripeptide -> N-Acetyl-D-glucosamine(anhydrous)N-Acetylmuramic acid + L-alanine-D-glutamate-meso-2,6-diaminoheptanedioate  (cytosol)
   Genes: UMNK88_108

16. N-Acetyl-D-glucosamine(anhydrous)N-Acetylmuramyl-tripeptide beta -1,4-N-acetylglucosaminidase
   N-Acetyl-D-glucosamine(anhydrous)N-Acetylmuramyl-tripeptide + H2O -> N-Acetyl-D-glucosamine + 1,6-anhydrous-N-Acetylmuramyl-tripeptide  (cytosol)
   Genes: UMNK88_1378

17. anhydrous-N-Acetylmuramyl-tripeptide amidase
   1,6-anhydrous-N-Acetylmuramyl-tripeptide + H2O -> 1,6-anhydrous-N-Acetylmuramate + L-alanine-D-glutamate-meso-2,6-diaminoheptanedioate  (cytosol)
   Genes: UMNK88_108

18. N-Acetyl-D-glucosamine(anhydrous)N-Acetylmuramyl-tetrapeptide amidase (periplasm)
   N-Acetyl-D-glucosamine(anhydrous)N-Acetylmuramyl-tetrapeptide + H2O -> L-alanine-D-glutamate-meso-2,6-diaminoheptanedioate-D-alanine + N-Acetyl-D-glucosamine(anhydrous)N-Acetylmuramic acid  (periplasm)
   Genes: UMNK88_3038 or UMNK88_3501 or UMNK88_5107

19. tetrapeptide L,D-carboxypeptidase (periplasm)
   L-alanine-D-glutamate-meso-2,6-diaminoheptanedioate-D-alanine + H2O -> D-Alanine + L-alanine-D-glutamate-meso-2,6-diaminoheptanedioate  (periplasm)

20. tetrapeptide (LalaDgluMdapDala) transport via ABC system (periplasm)
   L-alanine-D-glutamate-meso-2,6-diaminoheptanedioate-D-alanine [periplasm] + ATP [cytosol] + H2O [cytosol] -> ADP [cytosol] + L-alanine-D-glutamate-meso-2,6-diaminoheptanedioate-D-alanine [cytosol] + H+ [cytosol] + Phosphate [cytosol]
   Genes: UMNK88_1563 and UMNK88_1564 and UMNK88_1565 and UMNK88_1566 and UMNK88_1567

21. tetrapeptide L,D-carboxypeptidase
   H2O + L-alanine-D-glutamate-meso-2,6-diaminoheptanedioate-D-alanine -> D-Alanine + L-alanine-D-glutamate-meso-2,6-diaminoheptanedioate  (cytosol)
   Genes: UMNK88_1506

22. UDP-N-acetylmuramate:L-alanyl-gamma-D-glutamyl-meso-diaminopimelate-D-alanine ligase
   UDP-N-acetylmuramate + L-alanine-D-glutamate-meso-2,6-diaminoheptanedioate-D-alanine + ATP -> UDP-N-acetylmuramoyl-L-alanyl-D-gamma-glutamyl-meso-2,6-diaminopimelate-D-alanine + ADP + H+ + Phosphate  (cytosol)
   Genes: UMNK88_5179

23. UDP-N-acetylmuramoyl-L-alanyl-D-gamma-glutamyl-meso-2,6-diaminopimelate-D-alanine L,D-carboxypeptidase
   UDP-N-acetylmuramoyl-L-alanyl-D-gamma-glutamyl-meso-2,6-diaminopimelate-D-alanine + H2O -> UDP-N-acetylmuramoyl-L-alanyl-D-gamma-glutamyl-meso-2,6-diaminopimelate + D-Alanine  (cytosol)
   Genes: UMNK88_1506

24. N-Acetyl-D-glucosamine(anhydrous)N-Acetylmuramyl-tetrapeptide L,D-carboxypeptidase (periplasmic)
   N-Acetyl-D-glucosamine(anhydrous)N-Acetylmuramyl-tetrapeptide + H2O -> D-Alanine + N-Acetyl-D-glucosamine(anhydrous)N-Acetylmuramyl-tripeptide  (periplasm)

25. GlcNAc-anhMurNAc tetrapeptide transport in via proton symport (periplasm)
   H+ [periplasm] + N-Acetyl-D-glucosamine(anhydrous)N-Acetylmuramyl-tetrapeptide [periplasm] -> N-Acetyl-D-glucosamine(anhydrous)N-Acetylmuramyl-tetrapeptide [cytosol] + H+ [cytosol]
   Genes: UMNK88_483

26. N-Acetyl-D-glucosamine(anhydrous)N-Acetylmuramyl-tetrapeptide amidase
   N-Acetyl-D-glucosamine(anhydrous)N-Acetylmuramyl-tetrapeptide + H2O -> N-Acetyl-D-glucosamine(anhydrous)N-Acetylmuramic acid + L-alanine-D-glutamate-meso-2,6-diaminoheptanedioate-D-alanine  (cytosol)
   Genes: UMNK88_108

27. N-Acetyl-D-glucosamine(anhydrous)N-Acetylmuramyl-tetrapeptide L,D-carboxypeptidase
   N-Acetyl-D-glucosamine(anhydrous)N-Acetylmuramyl-tetrapeptide + H2O -> N-Acetyl-D-glucosamine(anhydrous)N-Acetylmuramyl-tripeptide + D-Alanine  (cytosol)
   Genes: UMNK88_1506

28. N-Acetyl-D-glucosamine(anhydrous)N-Acetylmuramyl-tetrapeptide beta -1,4-N-acetylglucosaminidase
   N-Acetyl-D-glucosamine(anhydrous)N-Acetylmuramyl-tetrapeptide + H2O -> N-Acetyl-D-glucosamine + 1,6-anhydrous-N-Acetylmuramyl-tetrapeptide  (cytosol)
   Genes: UMNK88_1378

29. anhydrous-N-Acetylmuramyl-tetrapeptide amidase
   1,6-anhydrous-N-Acetylmuramyl-tetrapeptide + H2O -> 1,6-anhydrous-N-Acetylmuramate + L-alanine-D-glutamate-meso-2,6-diaminoheptanedioate-D-alanine  (cytosol)
   Genes: UMNK88_108

30. anhydrous-N-Acetylmuramyl-tetrapeptide L,D-carboxypeptidase
   1,6-anhydrous-N-Acetylmuramyl-tetrapeptide + H2O -> D-Alanine + 1,6-anhydrous-N-Acetylmuramyl-tripeptide  (cytosol)
   Genes: UMNK88_1506

31. murein D,D-endopeptidase (murein5px4p) (periplasm)
   two disacharide linked murein units, pentapeptide crosslinked tetrapeptide (A2pm->D-ala) (middle of chain) + H2O -> two linked disacharide pentapeptide and tetrapeptide murein units (uncrosslinked, middle of chain)  (periplasm)
   Genes: UMNK88_3943 or UMNK88_2881 or UMNK88_2678

32. murein D,D-endopeptidase (murein4px4px4p) (periplasm)
   three disacharide linked murein units (tetrapeptide crosslinked tetrapeptide (A2pm->D-ala) & tetrapeptide corsslinked tetrapeptide (A2pm->D-ala)) (middle of chain) + H2O -> three disacharide linked murein units (tetrapeptide crosslinked tetrapeptide (A2pm->D-ala), one uncrosslinked tetrapaptide) (middle of chain)  (periplasm)
   Genes: UMNK88_3943 or UMNK88_2881 or UMNK88_2678

33. murein lytic transglycosylase (murein4px4p4p) (periplasm)
   three disacharide linked murein units (tetrapeptide crosslinked tetrapeptide (A2pm->D-ala), one uncrosslinked tetrapaptide) (middle of chain) -> two disacharide linked murein units, tetrapeptide corsslinked tetrapeptide (A2pm->D-ala) (middle of chain) + N-Acetyl-D-glucosamine(anhydrous)N-Acetylmuramyl-tetrapeptide  (periplasm)
   Genes: UMNK88_3373 or UMNK88_1507 or UMNK88_3661 or UMNK88_3212 or UMNK88_5311 or UMNK88_3498

34. murein D,D-endopeptidase (murein4px4p) (periplasm)
   H2O + two disacharide linked murein units, tetrapeptide corsslinked tetrapeptide (A2pm->D-ala) (middle of chain) -> two linked disacharide tetrapeptide murein units (uncrosslinked, middle of chain)  (periplasm)
   Genes: UMNK88_3943 or UMNK88_2881 or UMNK88_2678

35. murein lytic transglycosylase (murein4p4p) (periplasm)
   two linked disacharide tetrapeptide murein units (uncrosslinked, middle of chain) -> 2 N-Acetyl-D-glucosamine(anhydrous)N-Acetylmuramyl-tetrapeptide  (periplasm)
   Genes: UMNK88_3212 or UMNK88_3661 or UMNK88_5311 or UMNK88_3498 or UMNK88_3373 or UMNK88_1507

36. murein L,D-endopeptidase (murein3px3p) (periplasm)
   two disacharide linked murein units, tripeptide crosslinked tripeptide (A2pm->A2pm) (middle of chain) + H2O -> two linked disacharide tripeptide murein units (uncrosslinked, middle of chain)  (periplasm)

37. murein lytic transglycosylase (murein3p3p) (periplasm)
   two linked disacharide tripeptide murein units (uncrosslinked, middle of chain) -> 2 N-Acetyl-D-glucosamine(anhydrous)N-Acetylmuramyl-tripeptide  (periplasm)
   Genes: UMNK88_1507 or UMNK88_3661 or UMNK88_3212 or UMNK88_5311 or UMNK88_3498 or UMNK88_3373

38. murein L,D-endopeptidase (murein5px3p) (periplasm)
   two disacharide linked murein units, pentapeptide corsslinked tripeptide (A2pm->A2pm) (middle of chain) + H2O -> two linked disacharide pentapeptide and tripeptide murein units (uncrosslinked, middle of chain)  (periplasm)

Genes: UMNK88_1667, UMNK88_1564, UMNK88_1565, UMNK88_1566, UMNK88_1567, UMNK88_1506, UMNK88_1563, UMNK88_1390, UMNK88_108, UMNK88_3038, UMNK88_3501, UMNK88_5107, UMNK88_1378, UMNK88_483, UMNK88_1893, UMNK88_1663, UMNK88_2100, UMNK88_1662, UMNK88_271, UMNK88_3943, UMNK88_2881, UMNK88_2678, UMNK88_3212, UMNK88_3661, UMNK88_5311, UMNK88_3498, UMNK88_3373, UMNK88_1507, UMNK88_5179

Subsystem: Murein Recycling